filtered-Reactions.tbl (DriesClose/Validation-PaRMMoSaHN): glutathione-mediated detoxification II
Organism: an organism or community that the file does not name
7 reactions and 7 genes.

1. L-Cysteine hydrogen-sulfide-lyase (deaminating; pyruvate-forming), EC 4.4.1.1, 4.2.1.15
   H2O + L-Cysteine → H+ + Pyruvate + NH3 + H2S  (cytosol)
   Genes: HFBJIN_01355 or HFBJIN_01360 or HFBJIN_03310 or HFBJIN_03375 or HFBJIN_03410 or HFBJIN_04290 or HFBJIN_18215

2. L-Cystine L-Cysteine-lyase (deaminating), EC 4.4.1.1, 4.2.1.15
   H2O + L-Cystine ⇌ Pyruvate + NH3 + Thiocysteine  (cytosol)
   Genes: HFBJIN_01355 or HFBJIN_01360 or HFBJIN_03310 or HFBJIN_03375 or HFBJIN_03410 or HFBJIN_04290 or HFBJIN_18215

3. Cystathionine L-homocysteine-lyase (deaminating), EC 4.4.1.13, 4.4.1.6, 4.4.1.8
   H2O + Cystathionine → Pyruvate + NH3 + Homocysteine  (cytosol)
   Genes: HFBJIN_01355 or HFBJIN_03310 or HFBJIN_03375 or HFBJIN_03410 or HFBJIN_04290 or HFBJIN_18215

4. Selenocystathionine L-homocysteine-lyase (deaminating), EC 4.4.1.13, 4.4.1.6, 4.4.1.8
   H2O + Selenocystathionine → Pyruvate + NH3 + Selenohomocysteine  (cytosol)
   Genes: HFBJIN_01355 or HFBJIN_03310 or HFBJIN_03375 or HFBJIN_03410 or HFBJIN_04290 or HFBJIN_18215

5. S-Alkyl-L-cysteine alkylthiol-lyase (deaminating), EC 4.4.1.13, 4.4.1.6, 4.4.1.8
   H2O + H+ + S-Alkyl-L-cysteine → Pyruvate + NH3 + Alkyl thiol  (cytosol)
   Genes: HFBJIN_01355 or HFBJIN_03310 or HFBJIN_03375 or HFBJIN_03410 or HFBJIN_04290 or HFBJIN_18215

6. RS-CH2-CH(NH3+)COO- thiol-lyase (deaminating), EC 4.4.1.13, 4.4.1.6, 4.4.1.8
   H2O + H+ + S-Aryl-L-cysteine → Pyruvate + NH3 + RSH  (cytosol)
   Genes: HFBJIN_01355 or HFBJIN_03310 or HFBJIN_03375 or HFBJIN_03410 or HFBJIN_04290 or HFBJIN_18215

7. L-cystathionine L-homocysteine-lyase (deaminating; pyruvate-forming), EC 4.4.1.13, 4.4.1.6, 4.4.1.8
   H2O + (2R)-2-azaniumyl-4-{[(2R)-2-azaniumyl-2-carboxylatoethyl]sulfanyl}butanoate → Pyruvate + NH3 + Homocysteine  (cytosol)
   Genes: HFBJIN_01355 or HFBJIN_03310 or HFBJIN_03375 or HFBJIN_03410 or HFBJIN_04290 or HFBJIN_18215

Genes: HFBJIN_01355, HFBJIN_01360, HFBJIN_03310, HFBJIN_03375, HFBJIN_03410, HFBJIN_04290, HFBJIN_18215